Valine, leucine and isoleucine degradation in Geobacter bemidjiensis (strain Bem / ATCC BAA-1014 / DSM 16622)
Subsystem of Path2Models BMID000000140854, a genome-scale metabolic model of Geobacter bemidjiensis (strain Bem / ATCC BAA-1014 / DSM 16622). It holds 19 reactions and 31 genes.
The model assigns no subsystems; reactions are grouped by the KEGG pathway of their KEGG reaction, so a group may be only a fragment of its pathway. Arrows are two-way because the pipeline did not curate directions.

reaction | equation | compartment | EC | gene rule | PMID
MNXR341_i: Acetyl-CoA:acetyl-CoA C-acetyltransferase | CoA + acetoacetyl-CoA(4-) <=> 2 acetyl-CoA(4-) | intracellular | 2.3.1.16, 2.3.1.9 | Gbem_1460 or Gbem_2835 or Gbem_3574 | -
MNXR342_i: acetyl-CoA:propanoyl-CoA 2-C-acetyltransferase | CoA + 2-methylacetoacetyl-CoA(4-) <=> acetyl-CoA(4-) + propionyl-CoA(4-) | intracellular | 2.3.1.16, 2.3.1.9 | Gbem_2127 | -
MNXR3604_i: (R)-Methylmalonyl-CoA CoA-carbonylmutase | succinyl-CoA(5-) <=> (R)-methylmalonyl-CoA(5-) | intracellular | 5.4.99.2 | Gbem_0559 or Gbem_2691 or Gbem_2838 | -
MNXR3601_i: Methylmalonyl-CoA epimerase | (R)-methylmalonyl-CoA(5-) <=> (S)-methylmalonyl-CoA(5-) | intracellular | 5.1.99.1 | Gbem_0558 | -
MNXR59384_i: 2-methylpropanoyl-CoA:(acceptor) 2,3-oxidoreductase | AH2 + methacrylyl-CoA <=> isobutyryl-CoA + an oxidized electron acceptor | intracellular | 1.3.8.1, 1.3.8.7, 1.3.99.-, 1.3.99.12 | Gbem_2832 | -
MNXR57763_i: (S)-2-methylbutanoyl-CoA:acceptor 2,3-oxidoreductase | AH2 + 2-methylbut-2-enoyl-CoA <=> 2-methylbutanoyl-CoA + an oxidized electron acceptor | intracellular | 1.3.8.1, 1.3.8.7, 1.3.99.12, 1.3.99.2, 1.3.99.3 | Gbem_2832 | -
MNXR59455_i: (S)-2-methylbutanoyl-CoA:enzyme N6-(dihydrolipoyl)lysine S-(2-methylbutanoyl)transferase | dihydrolipoylprotein + 2-methylbutanoyl-CoA <=> CoA + [Dihydrolipoyllysine-residue (2-methylpropanoyl)transferase] S-(2-methylbutanoyl)dihydrolipoyllysine | intracellular | 2.3.1.168 | Gbem_0706 | -
MNXR60448_i: R07604 | H(+) + [Dihydrolipoyllysine-residue (2-methylpropanoyl)transferase] S-(2-methylbutanoyl)dihydrolipoyllysine + Thiamine diphosphate <=> 2-Methyl-1-hydroxybutyl-TPP + Enzyme N6-(lipoyl)lysine | intracellular | 1.2.4.4 | Gbem_0706 | -
MNXR60447_i: R07603 | 2 H(+) + (S)-3-methyl-2-oxovalerate + Thiamine diphosphate <=> CO(2) + 2-Methyl-1-hydroxybutyl-TPP | intracellular | 1.2.4.4 | Gbem_0706 | -
MNXR57134_i: 3-methyl-2-oxobutanoate:ferredoxin oxidoreductase (decarboxylating;CoA-2-methylpropanoylating) | H(+) + CO(2) + reduced ferredoxin + isobutyryl-CoA <=> CoA + oxidized ferredoxin + 3-methyl-2-oxobutanoate | intracellular | 1.2.7.7 | MetaCyc_GHFR_3151_MONOMER | -
MNXR32586_i: L-Valine:2-oxoglutarate aminotransferase | 3-methyl-2-oxobutanoate + L-glutamate <=> L-valine zwitterion + 2-oxoglutarate | intracellular | 2.6.1.42, 2.6.1.6 | Gbem_0572 or MetaCyc_GHFR_579_MONOMER | -
MNXR31743_i: L-Isoleucine:2-oxoglutarate aminotransferase | 2-oxoglutarate + L-isoleucine zwitterion <=> (S)-3-methyl-2-oxovalerate + L-glutamate | intracellular | 2.6.1.42, 2.6.1.67 | Gbem_0572 or MetaCyc_GHFR_579_MONOMER | -
MNXR5949_i: L-Isoleucine:oxygen oxidoreductase (deaminating) | H2O + L-isoleucine zwitterion + dioxygen <=> NH4(+) + hydrogen peroxide + (S)-3-methyl-2-oxovalerate | intracellular | 1.4.3.2 | Gbem_0572 | -
MNXR5732_i: L-leucine:NAD+ oxidoreductase (deaminating) | H(+) + NADH(2-) + NH4(+) + 4-methyl-2-oxopentanoate <=> L-leucine zwitterion + H2O + NAD(+) | intracellular | 1.4.1.9 | Gbem_0572 | -
MNXR31792_i: L-Leucine:2-oxoglutarate aminotransferase | 4-methyl-2-oxopentanoate + L-glutamate <=> L-leucine zwitterion + 2-oxoglutarate | intracellular | 2.6.1.42, 2.6.1.6, 2.6.1.67 | Gbem_0572 or MetaCyc_GHFR_579_MONOMER | -
MNXR30457_i: L-3-amino-isobutanoate:2-oxoglutarate aminotransferase | 2-oxoglutarate + (S)-3-aminoisobutyric acid zwitterion <=> L-glutamate + (S)-methylmalonate semialdehyde | intracellular | 2.6.1.22 | MetaCyc_GHFR_3704_MONOMER | -
MNXR2960_i: 3-Hydroxy-2-methylpropanoate:NAD+ oxidoreductase | 3-hydroxy-2-isobutyrate + NAD(+) <=> H(+) + NADH(2-) + (S)-methylmalonate semialdehyde | intracellular | 1.1.1.31, 1.1.1.35 | MetaCyc_GHFR_2360_MONOMER | -
MNXR60456_i: enzyme N6-(dihydrolipoyl)lysine:NAD+ oxidoreductase | H(+) + NADH(2-) + Enzyme N6-(lipoyl)lysine <=> dihydrolipoylprotein + NAD(+) | intracellular | 1.8.1.4 | Gbem_0706 or Gbem_0704 or Gbem_0705 or Gbem_2896 or Gbem_2897 or Gbem_2898 or Gbem_2899 or Gbem_3084 or Gbem_3085 or Gbem_3086 or Gbem_3087 or Gbem_0459 or Gbem_0460 or Gbem_0461 or Gbem_2250 or Gbem_2251 or Gbem_2257 | -
MNXR14818_i: L-Valine:NAD+ oxidoreductase(deaminating) | H(+) + NADH(2-) + NH4(+) + 3-methyl-2-oxobutanoate <=> L-valine zwitterion + H2O + NAD(+) | intracellular | 1.4.1.23, 1.4.1.9 | Gbem_0572 | -